One subsystem of EMBL GEMs Lactobacillus acidophilus NCFM, a genome-scale metabolic model of Lactobacillus acidophilus NCFM: 4 reactions and 2 genes.
The model file names no subsystems; reactions are grouped by the subsystem or pathway that their identifiers have in BiGG, VMH, KEGG or MetaCyc, so a group may be only a fragment of its pathway.

reaction | equation | compartment | EC | gene rule | PMID
Nicotinamide ribonucleotide phosphohydrolase | H2O + NMN → Phosphate + N Ribosylnicotinamide C11H15N2O5 | cytosol | 3.1.3.5 | YP_193356.1 or YP_193836.1 | -
Purine nucleoside phosphorylase | Phosphate + N Ribosylnicotinamide C11H15N2O5 ⇌ H+ + Nicotinamide + Alpha-D-Ribose 1-phosphate | cytosol | 2.4.2.1 | - | -
Nicotinate D-ribonucleotide synthase (ATP) | ATP + Nicotinate D-ribonucleoside → ADP + H+ + Nicotinate D-ribonucleotide | cytosol | 2.7.1.173 | YP_193356.1 or YP_193836.1 | -
5'-nucleotidase | H2O + Nicotinate D-ribonucleotide → Phosphate + Nicotinate D-ribonucleoside | cytosol | 3.1.3.5 | - | -

Genes: YP_193356.1, YP_193836.1

Subsystem: NAD Metabolism